Inositol phosphate metabolism in an organism or community that the file does not name
Subsystem of iPN730_U (itsamit/Lachancea-kluyveri), a genome-scale metabolic model of an organism or community that the file does not name. It holds 6 reactions and 4 genes.
The model file names no subsystems; reactions are grouped by the subsystem or pathway that their identifiers have in BiGG, VMH, KEGG or MetaCyc, so a group may be only a fragment of its pathway.

1. myo inositol 1 phosphatase, EC 3.1.3.25
   Inositol 1 phosphate + H2O => Phosphate + L_Inositol  (cytosol)
   Genes: G_PCCGCIGL_06133

2. inositol 1 4 5 trisphosphate 3 kinase nucleus, EC 2.7.1.127
   Ins1 4 5P3 + ATP => Inositol 1 3 4 5 tetrakisphosphate + ADP + H plus  (nucleus)
   Genes: G_PCCGCIGL_07576

3. inositol 1 3 4 5 6 pentakisphosphate 2 kinase nuclear, EC 2.7.1.158
   Inositol 1 3 4 5 6 pentakisphosphate + ATP <=> Phytate + ADP + H plus  (nucleus)
   Genes: G_PCCGCIGL_06048

4. inositol 1 4 5 triphosphate 6 kinase nucleus, EC 2.7.1.151
   Ins1 4 5P3 + ATP => Inositol 1 4 5 6 tetrakisphosphate + ADP + H plus  (nucleus)
   Genes: G_PCCGCIGL_07576

5. inositol 1 4 5 6 tetrakisphosphate 3 kinase nucleus, EC 2.7.1.151
   Inositol 1 4 5 6 tetrakisphosphate + ATP => Inositol 1 3 4 5 6 pentakisphosphate + ADP + H plus  (nucleus)
   Genes: G_PCCGCIGL_07576

6. 5 diphosphoinositol 1 2 3 4 6 pentakisphosphate diphosphohydrolase, EC 3.6.1.52
   5 Diphosphoinositol pentakisphosphate + H2O => Phosphate + Phytate + H plus  (cytosol)
   Genes: G_PCCGCIGL_00539

Genes: G_PCCGCIGL_06048, G_PCCGCIGL_06133, G_PCCGCIGL_07576, G_PCCGCIGL_00539